One subsystem of 717960.3 (emmamglass/Bacterial_Pathogens_GENRE_Database), a genome-scale metabolic model of Faecalitalea cylindroides T2-87: 6 reactions and 3 genes.
The model file names no subsystems; reactions are grouped by the subsystem or pathway that their identifiers have in BiGG, VMH, KEGG or MetaCyc, so a group may be only a fragment of its pathway.
The model names genes by KEGG entries, such as euc:EC1_08590. These are probably homologs, not this organism's own genes.

1. Chloroacetic acid halidohydrolase, EC 3.8.1.2, 3.8.1.3
   Chloroacetic acid + H2O <=> Cl- + H+ + Glycolate  (cytosol)
   Genes: euc:EC1_08590 or euc:EC1_02920

2. 4-carboxymethylenebut-2-en-4-olide lactonohydrolase, EC 3.1.1.45
   trans-4-Carboxymethylenebut-2-en-4-olide + H2O <=> Maleylacetate + H+  (cytosol)
   Genes: dpg:DESPIGER_0862

3. 4-Carboxymethylenebut-2-en-4-olide lactonohydrolase, EC 3.1.1.45
   4-Carboxymethylenebut-2-en-4-olide + H2O <=> H+ + Maleylacetate  (cytosol)
   Genes: dpg:DESPIGER_0862

4. 4-carboxymethylenebut-2-en-4-olide lactonohydrolase, EC 3.1.1.45
   2,5-Dichloro-carboxymethylenebut-2-en-4-olide + H2O => 2,5-Dichloro-4-oxohex-2-enedioate + H+  (cytosol)
   Genes: dpg:DESPIGER_0862

5. 2,3,5-trichlorodienelactone lactonohydrolase, EC 3.1.1.45
   2,3,5-Trichlorodienelactone + H2O => 2,3,5-Trichloromaleylacetate + H+  (cytosol)
   Genes: dpg:DESPIGER_0862

6. Protoanemonin lactonohydrolase, EC 3.1.1.45
   Protoanemonin + H2O <=> cis-Acetylacrylate + H+  (cytosol)
   Genes: dpg:DESPIGER_0862

Genes: euc:EC1_08590, euc:EC1_02920, dpg:DESPIGER_0862

Subsystem: Chlorocyclohexane and chlorobenzene degradation